Gut microbiome atlas model msp_0055: alpha-Linolenic acid metabolism
Organism: Firmicutes bacterium CAG:65 / [Clostridium] sp. 2789STDY5608883 (metagenomic species pangenome msp_0055)
6 reactions.
The model file names no subsystems; reactions are grouped by the subsystem or pathway that their identifiers have in BiGG, VMH, KEGG or MetaCyc, so a group may be only a fragment of its pathway.

reaction | equation | compartment | EC | gene rule | PMID
rxn07679 | H2O + trans-2-Enoyl-OPC8-CoA -> 3-Hydroxy-OPC8-CoA | cytosol | 4.2.1.17, 4.2.1.74 | - | -
rxn07680 | NADH + H+ + 3-Oxo-OPC8-CoA -> NAD + 3-Hydroxy-OPC8-CoA | cytosol | 1.1.1.35, 1.1.1.211 | - | -
rxn07683 | H2O + trans-2-Enoyl-OPC6-CoA -> 3-Hydroxy-OPC6-CoA | cytosol | 4.2.1.17, 4.2.1.74 | - | -
rxn07684 | NADH + H+ + 3-Oxo-OPC6-CoA -> NAD + 3-Hydroxy-OPC6-CoA | cytosol | 1.1.1.35, 1.1.1.211 | - | -
rxn07687 | H2O + trans-2-Enoyl-OPC4-CoA -> 3-Hydroxy-OPC4-CoA | cytosol | 4.2.1.17, 4.2.1.74 | - | -
rxn07688 | NADH + H+ + 3-Oxo-OPC4-CoA -> NAD + 3-Hydroxy-OPC4-CoA | cytosol | 1.1.1.35, 1.1.1.211 | - | -